Terpenoid backbone biosynthesis in Collinsella aerofaciens ATCC 25986
Subsystem of AGORA 1.03 Collinsella aerofaciens ATCC 25986, a genome-scale metabolic model of Collinsella aerofaciens ATCC 25986. It holds 10 reactions and 7 genes.

reaction | equation | compartment | EC | gene rule | PMID
1-deoxy-D-xylulose 5-phosphate synthase | Glyceraldehyde 3-phosphate + proton + pyruvate => carbon dioxide + 1-deoxy-D-xylulose 5-phosphate | cytosol | 2.2.1.7 | 411903.6.peg.848 | -
1-deoxy-D-xylulose reductoisomerase, reversible | 1-deoxy-D-xylulose 5-phosphate + proton + Nicotinamide adenine dinucleotide phosphate - reduced <=> 2-C-methyl-D-erythritol 4-phosphate + Nicotinamide adenine dinucleotide phosphate | cytosol | - | 411903.6.peg.1919 | -
2-C-methyl-D-erythritol 4-phosphate cytidylyltransferase | 2-C-methyl-D-erythritol 4-phosphate + CTP + proton => 4-(cytidine 5-diphospho)-2-C-methyl-D-erythritol + Diphosphate | cytosol | 2.7.7.60 | 411903.6.peg.917 | -
4-(cytidine 5-diphospho)-2-C-methyl-D-erythritol kinase | 4-(cytidine 5-diphospho)-2-C-methyl-D-erythritol + ATP => 2-phospho-4-(cytidine 5-diphospho)-2-C-methyl-D-erythritol + ADP + proton | cytosol | 2.7.1.148 | 411903.6.peg.903 | -
2-C-methyl-D-erythritol 2,4-cyclodiphosphate synthase | 2-phospho-4-(cytidine 5-diphospho)-2-C-methyl-D-erythritol => 2-C-methyl-D-erythritol 2,4-cyclodiphosphate + CMP | cytosol | 4.6.1.12 | 411903.6.peg.918 | -
2C-methyl-D-erythritol 2,4 cyclodiphosphate dehydratase | 2-C-methyl-D-erythritol 2,4-cyclodiphosphate + Nicotinamide adenine dinucleotide - reduced => 1-hydroxy-2-methyl-2-(E)-butenyl 4-diphosphate + Water + Nicotinamide adenine dinucleotide | cytosol | - | 411903.6.peg.1921 | -
1-hydroxy-2-methyl-2-(E)-butenyl 4-diphosphate reductase (dmpp) | 1-hydroxy-2-methyl-2-(E)-butenyl 4-diphosphate + proton + Nicotinamide adenine dinucleotide - reduced => Dimethylallyl diphosphate + Water + Nicotinamide adenine dinucleotide | cytosol | 1.17.1.2 | 411903.6.peg.1853 | -
4-hydroxy-3-methylbut-2-enyl diphosphate reductase (NADP), reversible | 1-hydroxy-2-methyl-2-(E)-butenyl 4-diphosphate + proton + Nicotinamide adenine dinucleotide phosphate - reduced <=> Dimethylallyl diphosphate + Water + Nicotinamide adenine dinucleotide phosphate | cytosol | - | 411903.6.peg.1853 | -
1-hydroxy-2-methyl-2-(E)-butenyl 4-diphosphate reductase (ipdp) | 1-hydroxy-2-methyl-2-(E)-butenyl 4-diphosphate + proton + Nicotinamide adenine dinucleotide - reduced => Water + Isopentenyl diphosphate + Nicotinamide adenine dinucleotide | cytosol | 1.17.1.2 | 411903.6.peg.1853 | -
isopentenyl-diphosphateNAD(P)+ oxidoreductase | 1-hydroxy-2-methyl-2-(E)-butenyl 4-diphosphate + proton + Nicotinamide adenine dinucleotide phosphate - reduced => Water + Isopentenyl diphosphate + Nicotinamide adenine dinucleotide phosphate | cytosol | - | 411903.6.peg.1853 | -

Genes: 411903.6.peg.903, 411903.6.peg.1853, 411903.6.peg.1919, 411903.6.peg.848, 411903.6.peg.1921, 411903.6.peg.918, 411903.6.peg.917